One subsystem of Gut microbiome atlas model msp_0362, a genome-scale metabolic model of Clostridium saudiense (metagenomic species pangenome msp_0362): 3 reactions.
The model file names no subsystems; reactions are grouped by the subsystem or pathway that their identifiers have in BiGG, VMH, KEGG or MetaCyc, so a group may be only a fragment of its pathway.

reaction | equation | compartment | EC | gene rule | PMID
rxn11789 | UDPglucuronate + Codeine ⇌ UDP + Codeine-6-glucuronide | cytosol | 2.4.1.17 | - | -
rxn11790 | UDPglucuronate + Morphine ⇌ UDP + Morphine-3-glucuronide | cytosol | 2.4.1.17 | - | -
rxn11791 | UDPglucuronate + Morphine ⇌ UDP + Morphine-6-glucuronide | cytosol | 2.4.1.17 | - | -

Subsystem: Drug metabolism - cytochrome P450